Threonine and Lysine Metabolism in an organism or community that the file does not name
Subsystem of SRR9275443.asm1 (Gibbons-Lab/2021_microbiome_course_data), a genome-scale metabolic model of an organism or community that the file does not name. It holds 16 reactions and 19 genes.
The model file names no subsystems; reactions are grouped by the subsystem or pathway that their identifiers have in BiGG, VMH, KEGG or MetaCyc, so a group may be only a fragment of its pathway.

reaction | equation | compartment | EC | gene rule | PMID
ASPK: Aspartate kinase | L-Aspartate + ATP <-> 4-Phospho-L-aspartate + ADP | cytosol | 2.7.2.4 | k141_27_141 or k141_42_5 | -
ASAD: Aspartate-semialdehyde dehydrogenase | L-Aspartate 4-semialdehyde + Nicotinamide adenine dinucleotide phosphate + Phosphate <-> 4-Phospho-L-aspartate + H+ + Nicotinamide adenine dinucleotide phosphate - reduced | cytosol | 1.2.1.11 | k141_27_139 | -
ATHRDHr: L-allo-threonine dehydrogenase | L-Allo-threonine + Nicotinamide adenine dinucleotide phosphate <-> L-2-Amino-3-oxobutanoate + H+ + Nicotinamide adenine dinucleotide phosphate - reduced | cytosol | 1.1.1.381 | - | -
HSDy: Homoserine dehydrogenase (NADPH) | L-Homoserine + Nicotinamide adenine dinucleotide phosphate <-> L-Aspartate 4-semialdehyde + H+ + Nicotinamide adenine dinucleotide phosphate - reduced | cytosol | 1.1.1.3 | k141_18_17 or k141_27_141 | -
DHDPS: Dihydrodipicolinate synthase | L-Aspartate 4-semialdehyde + Pyruvate -> 2,3-Dihydrodipicolinate + 2 H2O + H+ | cytosol | - | k141_62_17 | -
DHDPRy: Dihydrodipicolinate reductase (NADPH) | 2,3-Dihydrodipicolinate + H+ + Nicotinamide adenine dinucleotide phosphate - reduced -> Nicotinamide adenine dinucleotide phosphate + 2,3,4,5-Tetrahydrodipicolinate | cytosol | 1.3.1.26 | k141_62_16 | -
THDPS: Tetrahydrodipicolinate succinylase | H2O + Succinyl-CoA + 2,3,4,5-Tetrahydrodipicolinate -> Coenzyme A + N-Succinyl-2-L-amino-6-oxoheptanedioate | cytosol | 2.3.1.117 | k141_43_7 | -
SDPTA: Succinyldiaminopimelate transaminase | 2-Oxoglutarate + N-Succinyl-LL-2,6-diaminoheptanedioate <-> L-Glutamate + N-Succinyl-2-L-amino-6-oxoheptanedioate | cytosol | 2.6.1.17 | k141_19_103 or k141_28_5 or k141_31_34 or k141_36_25 | -
HSK: Homoserine kinase | ATP + L-Homoserine -> ADP + H+ + O-Phospho-L-homoserine | cytosol | 2.7.1.39 | k141_18_16 | -
THRS: Threonine synthase | H2O + O-Phospho-L-homoserine -> Phosphate + L-Threonine | cytosol | 4.2.3.1 | k141_19_76 | -
THRA: Threonine aldolase | L-Threonine -> Acetaldehyde + Glycine | cytosol | 4.1.2.48, 4.1.2.5 | k141_19_146 or k141_19_75 | -
SDPDS: Succinyl-diaminopimelate desuccinylase | H2O + N-Succinyl-LL-2,6-diaminoheptanedioate -> LL-2,6-Diaminoheptanedioate + Succinate | cytosol | 3.5.1.18 | k141_18_11 | -
DAPE: Diaminopimelate epimerase | LL-2,6-Diaminoheptanedioate <-> Meso-2,6-Diaminoheptanedioate | cytosol | 5.1.1.7 | k141_33_117 | -
DAPDC: Diaminopimelate decarboxylase | Meso-2,6-Diaminoheptanedioate + H+ -> CO2 + L-Lysine | cytosol | 4.1.1.20 | k141_18_18 | -
LYSDC: Lysine decarboxylase | H+ + L-Lysine -> 1,5-Diaminopentane + CO2 | cytosol | 4.1.1.18 | k141_0_1 | -
THRA2: L-allo-Threonine Aldolase | L-Allo-threonine -> Acetaldehyde + Glycine | cytosol | - | k141_19_75 | -

Genes: k141_27_139, k141_27_141, k141_42_5, k141_18_18, k141_33_117, k141_62_16, k141_62_17, k141_18_17, k141_18_16, k141_0_1, k141_18_11, k141_19_103, k141_28_5, k141_31_34, k141_36_25, k141_43_7, k141_19_146, k141_19_75, k141_19_76